Vitamin B12 metabolism in Fusobacterium mortiferum ATCC 9817
Subsystem of AGORA 1.03 Fusobacterium mortiferum ATCC 9817, a genome-scale metabolic model of Fusobacterium mortiferum ATCC 9817. It holds 30 reactions and 20 genes.

1. precorrin-3B C17-methyltransferase, EC 2.1.1.131
   S-Adenosyl-L-methionine + Precorrin 3B => S-Adenosyl-L-homocysteine + 3 H+ + Precorrin 4  (cytosol)
   Genes: 469616.3.peg.1656

2. precorrin-4 C11-methyltransferase, EC 2.1.1.133
   S-Adenosyl-L-methionine + Precorrin 4 => S-Adenosyl-L-homocysteine + H+ + Precorrin 5  (cytosol)
   Genes: 469616.3.peg.1653

3. precorrin-6A reductase, EC 1.3.1.54
   H+ + NADPH + Precorrin 6A => NADP+ + Precorrin 6B  (cytosol)
   Genes: 469616.3.peg.1657

4. precorrin-6Y C5,15-methyltransferase (decarboxylating), EC 2.1.1.132
   2 S-Adenosyl-L-methionine + Precorrin 6B => 2 S-Adenosyl-L-homocysteine + CO2 + 2 H+ + Precorrin 8  (cytosol)
   Genes: 469616.3.peg.1650 and 469616.3.peg.1651

5. precorrin-8X methylmutase, EC 5.4.99.61
   H+ + Precorrin 8 => Hydrogenobyrinate  (cytosol)
   Genes: 469616.3.peg.1648

6. Hydrogenobyrinate  <=> Hydrogenobyrinate a,c diamide
   2 ATP + 2 L-glutamine + H2O + Hydrogenobyrinate => 2 ADP + 2 L-glutamate(1-) + H+ + Hydrogenobyrinate a,c diamide + Diphosphate  (cytosol)
   Genes: 469616.3.peg.1646

7. alpha-ribazole 5-phosphate phosphatase, EC 3.1.3.73
   N1-(5-Phospho-alpha-D-ribosyl)-5,6-dimethylbenzimidazole + H2O => phosphate + N1-(alpha-D-ribosyl)-5,6-dimethylbenzimidazole  (cytosol)
   Genes: 469616.3.peg.1332

8. Adenosylcobalamin 5-phosphate synthase, EC 2.7.8.26
   Adenosine-GDP-cobinamide + N1-(alpha-D-ribosyl)-5,6-dimethylbenzimidazole => Adenosylcobalamin + GMP + H+  (cytosol)
   Genes: 469616.3.peg.1331

9. threonine-phosphate decarboxylase
   H+ + L-Threonine O-3-phosphate => D-1-Aminopropan-2-ol O-phosphate + CO2  (cytosol)
   Genes: 469616.3.peg.1644 and 469616.3.peg.1645

10. adenosylcobinamide-phosphate synthase, EC 6.3.1.10
   adenosyl-cobyric acid + D-1-Aminopropan-2-ol O-phosphate + ATP => Adenosyl cobinamide phosphate + ADP + H+ + phosphate  (cytosol)
   Genes: 469616.3.peg.1641

11. Adenosyl cobinamide phosphate guanyltransferase, EC 2.7.7.62
   Adenosyl cobinamide phosphate + GTP + H+ => Adenosine-GDP-cobinamide + Diphosphate  (cytosol)
   Genes: 469616.3.peg.1330

12. uroporphyrinogen methyltransferase, EC 2.1.1.107
   2 S-Adenosyl-L-methionine + Uroporphyrinogen III => 2 S-Adenosyl-L-homocysteine + dihydrosirohydrochlorin + H+  (cytosol)
   Genes: 469616.3.peg.2438

13. precorrin-2 C20-methyltransferase, EC 2.1.1.130
   S-Adenosyl-L-methionine + dihydrosirohydrochlorin => S-Adenosyl-L-homocysteine + H+ + Precorrin 3 A  (cytosol)
   Genes: 469616.3.peg.1652

14. sirohydrochlorin dehydrogenase (NAD), EC 1.3.1.76
   dihydrosirohydrochlorin + NAD+ => H+ + NADH + sirohydrochlorin  (cytosol)
   Genes: 469616.3.peg.2438 and 469616.3.peg.2439

15. sirohydrochlorin cobaltochelatase, irreversible
   Co2+ + sirohydrochlorin => cobalt-precorrin 2 + H+  (cytosol)
   Genes: 469616.3.peg.1582

16. precorrin-2 C20-methyltransferase, EC 2.1.1.151
   S-Adenosyl-L-methionine + cobalt-precorrin 2 => S-Adenosyl-L-homocysteine + cobalt-precorrin 3 + H+  (cytosol)
   Genes: 469616.3.peg.1652

17. precorrin-3B C17-methyltransferase, EC 2.1.1.131
   S-Adenosyl-L-methionine + cobalt-precorrin 3 => S-Adenosyl-L-homocysteine + cobalt-precorrin 4  (cytosol)
   Genes: 469616.3.peg.1656

18. precorrin-4 C11-methyltransferase, EC 2.1.1.133
   S-Adenosyl-L-methionine + cobalt-precorrin 4 => S-Adenosyl-L-homocysteine + cobalt-precorrin 5 + H+  (cytosol)
   Genes: 469616.3.peg.1653

19. precorrin-5 C1-methyltransferase, EC 2.1.1.-
   S-Adenosyl-L-methionine + cobalt-precorrin 5 + H2O => acetaldehyde + S-Adenosyl-L-homocysteine + cobalt-precorrin 6 + H+  (cytosol)
   Genes: 469616.3.peg.1649

20. precorrin-6A reductase, EC 1.3.1.54
   cobalt-precorrin 6 + H+ + NADPH => cobalt-dihydro-precorrin 6 + NADP+  (cytosol)
   Genes: 469616.3.peg.1657

21. precorrin-6Y C5,15-methyltransferase (decarboxylating), EC 2.1.1.132
   2 S-Adenosyl-L-methionine + cobalt-dihydro-precorrin 6 => 2 S-Adenosyl-L-homocysteine + CO2 + cobalt-precorrin 8 + H+  (cytosol)
   Genes: 469616.3.peg.1650

22. precorrin-8X methylmutase, EC 5.4.99.60
   cobalt-precorrin 8 <=> Cobyrinate  (cytosol)
   Genes: 469616.3.peg.1648

23. Cob(II)yrinate a,c-diamide synthase (glutamine-hydrolysing)
   2 ATP + Cobyrinate + 2 L-glutamine + H2O => 2 ADP + Cob(II)yrinate a,c diamide + 2 L-glutamate(1-) + H+ + Diphosphate  (cytosol)
   Genes: 469616.3.peg.1646

24. cob(II)yrinic acid a,c-diamide reductase
   2 Cob(II)yrinate a,c diamide + NADH => 2 Cob(I)yrinate a,c diamide + H+ + NAD+  (cytosol)
   Genes: 469616.3.peg.1646

25. cob(I)yrinic acid a,c-diamide adenosyltransferase, EC 2.5.1.17
   ATP + Cob(I)yrinate a,c diamide + H+ => Adenosyl cobyrinate diamide + triphosphate(5-)  (cytosol)
   Genes: 469616.3.peg.1646

26. adenosylcobyric acid synthase (glutamine-hydrolysing), EC 6.3.5.10
   Adenosyl cobyrinate diamide + 4 ATP + 4 L-glutamine + 4 H2O => adenosyl-cobyric acid + 4 ADP + 4 L-glutamate(1-) + 4 H+ + 4 phosphate  (cytosol)
   Genes: 469616.3.peg.1640 or 469616.3.peg.667

27. adenosylcobinamide-phosphate synthase, EC 6.3.1.10
   adenosyl-cobyric acid + 1-Aminopropan-2-ol + ATP => Adenosyl cobinamide + ADP + H+ + phosphate  (cytosol)
   Genes: 469616.3.peg.1641

28. Adenosyl cobinamide kinase, EC 2.7.1.156
   Adenosyl cobinamide + ATP => Adenosyl cobinamide phosphate + ADP + H+  (cytosol)
   Genes: 469616.3.peg.1330

29. Adenosyl cobinamide kinase (GTP)
   Adenosyl cobinamide + GTP => Adenosyl cobinamide phosphate + GDP + H+  (cytosol)
   Genes: 469616.3.peg.1330

30. sirohydrochlorin ferrochelatase, EC 4.99.1.4
   Fe2+ + sirohydrochlorin => 3 H+ + Siroheme  (cytosol)
   Genes: 469616.3.peg.2439

Genes: 469616.3.peg.1330, 469616.3.peg.1641, 469616.3.peg.1640, 469616.3.peg.667, 469616.3.peg.1331, 469616.3.peg.1652, 469616.3.peg.1656, 469616.3.peg.1653, 469616.3.peg.1649, 469616.3.peg.1650, 469616.3.peg.1657, 469616.3.peg.1648, 469616.3.peg.1646, 469616.3.peg.1651, 469616.3.peg.1332, 469616.3.peg.1582, 469616.3.peg.2438, 469616.3.peg.2439, 469616.3.peg.1644, 469616.3.peg.1645